One subsystem of Path2Models BMID000000141962, a genome-scale metabolic model of Rothia mucilaginosa (strain DY-18): 29 reactions and 41 genes.
The model assigns no subsystems; reactions are grouped by the KEGG pathway of their KEGG reaction, so a group may be only a fragment of its pathway. Arrows are two-way because the pipeline did not curate directions.

- H2O + L-glutamine zwitterion + 5-phosphoribosyl diphosphate ⇌ diphosphate(3-) + 5-phosphonato-D-ribosylaminium(1-) + L-glutamate in the intracellular. 5-phosphoribosylamine:diphosphate phospho-alpha-D-ribosyltransferase (glutamate-amidating) (EC 2.4.2.14), encoded by RMDY18_02950 or MetaCyc_GH63_293_MONOMER or MetaCyc_GH63_1003_MONOMER. KEGG R01072.
- H2O + 2 ATP + L-glutamine zwitterion + bicarbonate ⇌ 2 H(+) + carbamoyl phosphate(2-) + 2 ADP + L-glutamate + phosphate in the intracellular. hydrogen-carbonate:L-glutamine amido-ligase (ADP-forming, carbamate-phosphorylating) (EC 6.3.5.5), encoded by RMDY18_09930 or RMDY18_09940 or MetaCyc_GH63_975_MONOMER or MetaCyc_GH63_976_MONOMER or MetaCyc_GH63_1663_MONOMER. KEGG R00575.
- H(+) + N-carbamoyl-L-aspartate(2-) + phosphate ⇌ carbamoyl phosphate(2-) + L-aspartate(1-) in the intracellular. carbamoyl-phosphate:L-aspartate carbamoyltransferase (EC 2.1.3.2), encoded by RMDY18_09880 or MetaCyc_GH63_52_MONOMER or MetaCyc_GH63_971_MONOMER. KEGG R01397.
- H(+) + IMP(2-) + L-aspartate(1-) + GTP ⇌ 2 H(+) + GDP(2-) + N(6)-(1,2-dicarboxylatoethyl)-AMP(4-) + phosphate in the intracellular. IMP:L-aspartate ligase (GDP-forming) (EC 6.3.4.4), encoded by RMDY18_18760 or MetaCyc_GH63_1848_MONOMER. KEGG R01135.
- AMP + fumarate(2-) ⇌ N(6)-(1,2-dicarboxylatoethyl)-AMP(4-) in the intracellular. N6-(1,2-dicarboxyethyl)AMP AMP-lyase (fumarate-forming) (EC 4.3.2.2), encoded by RMDY18_02120 or MetaCyc_GH63_212_MONOMER. KEGG R01083.
- NH4(+) + L-aspartate(1-) ⇌ L-asparagine zwitterion + H2O in the intracellular. L-Asparagine amidohydrolase (EC 3.5.1.1, 3.5.1.38, 3.5.5.4), encoded by RMDY18_01800 or MetaCyc_GH63_179_MONOMER or MetaCyc_GH63_295_MONOMER or MetaCyc_GH63_1219_MONOMER. KEGG R00485.
- H(+) + diphosphate(3-) + AMP + L-asparagine zwitterion ⇌ NH4(+) + ATP + L-aspartate(1-) in the intracellular. L-aspartate:ammonia ligase (AMP-forming) (EC 6.3.1.1, 6.3.5.4), encoded by RMDY18_01800 or MetaCyc_GH63_97_MONOMER. KEGG R00483.
- H2O + ATP + L-glutamine zwitterion + L-aspartate(1-) ⇌ H(+) + diphosphate(3-) + AMP + L-asparagine zwitterion + L-glutamate in the intracellular. L-aspartate:L-glutamine amido-ligase (AMP-forming) (EC 6.3.5.4), encoded by RMDY18_01800 or MetaCyc_GH63_97_MONOMER. KEGG R00578.
- pyruvate + L-glutamate ⇌ 2-oxoglutarate + L-alanine zwitterion in the intracellular. L-Alanine:2-oxoglutarate aminotransferase (EC 2.6.1.2), encoded by RMDY18_05620. KEGG R00258.
- H2O + NAD(+) + L-glutamate ⇌ H(+) + NADH(2-) + NH4(+) + 2-oxoglutarate in the intracellular. L-glutamate:NAD+ oxidoreductase (deaminating) (EC 1.4.1.2, 1.4.1.3, 1.4.1.4), encoded by RMDY18_00540 or MetaCyc_GH63_57_MONOMER. KEGG R00243.
- H(+) + NADH(2-) + 2-oxoglutarate + L-glutamine zwitterion ⇌ NAD(+) + 2 L-glutamate in the intracellular. L-glutamate:NAD+ oxidoreductase (transaminating) (EC 1.4.1.14), encoded by RMDY18_00540. KEGG R00093.
- H(+) + L-glutamine zwitterion + ADP + phosphate ⇌ NH4(+) + ATP + L-glutamate in the intracellular. L-Glutamate:ammonia ligase (ADP-forming) (EC 6.3.1.2), encoded by RMDY18_07210 or RMDY18_13210 or RMDY18_09070 or MetaCyc_GH63_710_MONOMER or MetaCyc_GH63_877_MONOMER or MetaCyc_GH63_1298_MONOMER. KEGG R00253.
- H2O + L-glutamine zwitterion ⇌ NH4(+) + L-glutamate in the intracellular. L-Glutamine amidohydrolase (EC 1.4.1.13, 1.4.7.1, 3.5.1.2, 3.5.1.38, 4.3.3.6, 6.3.5.4, 6.3.5.5), encoded by RMDY18_09070 or RMDY18_07210 or RMDY18_13210 or MetaCyc_GH63_97_MONOMER or MetaCyc_GH63_895_MONOMER or MetaCyc_GH63_975_MONOMER or MetaCyc_GH63_976_MONOMER or MetaCyc_GH63_1663_MONOMER or MetaCyc_GH63_1799_MONOMER. KEGG R00256.
- 2 H2O + (S)-1-pyrroline-5-carboxylate + NAD(+) ⇌ H(+) + NADH(2-) + L-glutamate in the intracellular. (S)-1-pyrroline-5-carboxylate:NAD+ oxidoreductase (EC 1.5.1.-, 1.5.1.12), encoded by RMDY18_13780. KEGG R00707.
- 2 H2O + (S)-1-pyrroline-5-carboxylate + NADP(+) ⇌ H(+) + NADPH + L-glutamate in the intracellular. (S)-1-pyrroline-5-carboxylate:NADP+ oxidoreductase (EC 1.5.1.12), encoded by RMDY18_13780. KEGG R00708.
- L-glutamine zwitterion + beta-D-fructofuranose 6-phosphate(2-) ⇌ 2-ammonio-2-deoxy-D-glucopyranose 6-phosphate(1-) + L-glutamate in the intracellular. L-glutamine:D-fructose-6-phosphate isomerase (deaminating) (EC 2.6.1.16), encoded by RMDY18_05180 or MetaCyc_GH63_513_MONOMER. KEGG R00768.
- H(+) + 2-oxoglutarate + L-glutamine zwitterion + NADPH ⇌ NADP(+) + 2 L-glutamate in the intracellular. L-Glutamate:NADP+ oxidoreductase (transaminating) (EC 1.4.1.13), encoded by RMDY18_00540 or MetaCyc_GH63_1799_MONOMER. KEGG R00114.
- H2O + NADP(+) + L-glutamate ⇌ H(+) + NH4(+) + 2-oxoglutarate + NADPH in the intracellular. L-Glutamate:NADP+ oxidoreductase (deaminating) (EC 1.4.1.13, 1.4.1.2, 1.4.1.3, 1.4.1.4), encoded by RMDY18_00540 or MetaCyc_GH63_1799_MONOMER. KEGG R00248.
- oxaloacetate + L-glutamate ⇌ 2-oxoglutarate + L-aspartate(1-) in the intracellular. L-Aspartate:2-oxoglutarate aminotransferase (EC 2.6.1.1), encoded by RMDY18_05620 or MetaCyc_GH63_249_MONOMER or MetaCyc_GH63_423_MONOMER or MetaCyc_GH63_557_MONOMER or MetaCyc_GH63_592_MONOMER. KEGG R00355.
- pyruvate + L-aspartate(1-) ⇌ L-alanine zwitterion + oxaloacetate in the intracellular. L-alanine:oxaloacetate aminotransferase (EC 2.6.1.12), encoded by RMDY18_05620. KEGG R00400.
- pyruvate + glycine ⇌ L-alanine zwitterion + glyoxylate in the intracellular. L-Alanine:glyoxylate aminotransferase (EC 2.6.1.44), encoded by RMDY18_05620. KEGG R00369.
- H2O + L-alanine zwitterion + NAD(+) ⇌ H(+) + NADH(2-) + NH4(+) + pyruvate in the intracellular. L-Alanine:NAD+ oxidoreductase (deaminating) (EC 1.4.1.1), encoded by RMDY18_05620. KEGG R00396.
- 2 H(+) + NADH(2-) + succinate(2-) ⇌ 4-oxobutanoate + H2O + NAD(+) in the intracellular. Succinate-semialdehyde:NAD+ oxidoreductase (EC 1.2.1.16, 1.2.1.24), encoded by RMDY18_00860. KEGG R00713.
- 2 H(+) + succinate(2-) + NADPH ⇌ 4-oxobutanoate + H2O + NADP(+) in the intracellular. Succinate-semialdehyde:NADP+ oxidoreductase (EC 1.2.1.16, 1.2.1.79), encoded by RMDY18_00860. KEGG R00714.
- 3 H(+) + carbamoyl phosphate(2-) + 2 ADP + phosphate ⇌ CO(2) + NH4(+) + H2O + 2 ATP in the intracellular. Carbon-dioxide:ammonia ligase (ADP-forming,carbamate-phosphorylating) (EC 6.3.4.16), encoded by MetaCyc_GH63_975_MONOMER or MetaCyc_GH63_976_MONOMER or MetaCyc_GH63_1663_MONOMER. KEGG R00149.
- H(+) + L-glutamate ⇌ CO(2) + 4-aminobutanoate in the intracellular. L-glutamate 1-carboxy-lyase (4-aminobutanoate-forming) (EC 4.1.1.15, 4.1.1.19), encoded by MetaCyc_GH63_1624_MONOMER. KEGG R00261.
- NH4(+) + fumarate(2-) ⇌ L-aspartate(1-) in the intracellular. L-Aspartate ammonia-lyase (EC 3.5.1.38, 4.3.1.1), encoded by MetaCyc_GH63_923_MONOMER. KEGG R00490.
- H(+) + diphosphate(3-) + AMP + (N(omega)-L-arginino)succinate(1-) ⇌ L-citrulline zwitterion + ATP + L-aspartate(1-) in the intracellular. L-Citrulline:L-aspartate ligase (AMP-forming) (EC 6.3.4.5), no gene assigned. KEGG R01954.
- L-argininium(1+) + fumarate(2-) ⇌ (N(omega)-L-arginino)succinate(1-) in the intracellular. 2-(Nomega-L-arginino)succinate arginine-lyase (fumarate-forming) (EC 4.3.2.1), no gene assigned. KEGG R01086.

Genes: RMDY18_02950, MetaCyc_GH63_293_MONOMER, MetaCyc_GH63_1003_MONOMER, RMDY18_02120, MetaCyc_GH63_212_MONOMER, RMDY18_18760, MetaCyc_GH63_1848_MONOMER, RMDY18_09930, RMDY18_09940, MetaCyc_GH63_975_MONOMER, MetaCyc_GH63_976_MONOMER, MetaCyc_GH63_1663_MONOMER, RMDY18_09880, MetaCyc_GH63_52_MONOMER, MetaCyc_GH63_971_MONOMER, RMDY18_01800, MetaCyc_GH63_179_MONOMER, MetaCyc_GH63_295_MONOMER, MetaCyc_GH63_1219_MONOMER, RMDY18_05620, RMDY18_00860, RMDY18_00540, MetaCyc_GH63_57_MONOMER, RMDY18_07210, RMDY18_13210, RMDY18_09070, MetaCyc_GH63_710_MONOMER, MetaCyc_GH63_877_MONOMER, MetaCyc_GH63_1298_MONOMER, MetaCyc_GH63_97_MONOMER, MetaCyc_GH63_895_MONOMER, MetaCyc_GH63_1799_MONOMER, RMDY18_13780, RMDY18_05180, MetaCyc_GH63_513_MONOMER, MetaCyc_GH63_249_MONOMER, MetaCyc_GH63_423_MONOMER, MetaCyc_GH63_557_MONOMER, MetaCyc_GH63_592_MONOMER, MetaCyc_GH63_1624_MONOMER, MetaCyc_GH63_923_MONOMER

Subsystem: Alanine, aspartate and glutamate metabolism